Cardiolipin Biosynthesis CL(i-12:0/a-15:0/a-25:0/i-14:0)[rac] (SMP0415531)

Organism: Mus musculus
Category: Metabolite Pathway / Metabolic

Description
Cardiolipin (CL) is an important component of the inner mitochondrial membrane where it constitutes about 20% of the total lipid composition. It is essential for the optimal function of numerous enzymes that are involved in mitochondrial energy metabolism (Wikipedia). Cardiolipin biosynthesis occurs mainly in the mitochondria, but there also exists an alternative synthesis route for CDP-diacylglycerol that takes place in the endoplasmic reticulum. This second route may supplement this pathway. All membrane-localized enzymes are coloured dark green in the image. First, dihydroxyacetone phosphate (or glycerone phosphate) from glycolysis is used by the cytosolic enzyme glycerol-3-phosphate dehydrogenase [NAD(+)] to synthesize sn-glycerol 3-phosphate. Second, the mitochondrial outer membrane enzyme glycerol-3-phosphate acyltransferase esterifies an acyl-group to the sn-1 position of sn-glycerol 3-phosphate to form 1-acyl-sn-glycerol 3-phosphate (lysophosphatidic acid or LPA). Third, the enzyme 1-acyl-sn-glycerol-3-phosphate acyltransferase converts LPA into phosphatidic acid (PA or 1,2-diacyl-sn-glycerol 3-phosphate) by esterifying an acyl-group to the sn-2 position of the glycerol backbone. PA is then transferred to the inner mitochondrial membrane to continue cardiolipin synthesis. Fourth, magnesium-dependent phosphatidate cytidylyltransferase catalyzes the conversion of PA into CDP-diacylglycerol. Fifth, CDP-diacylglycerol--glycerol-3-phosphate 3-phosphatidyltransferase synthesizes phosphatidylglycerophosphate (PGP). Sixth, phosphatidylglycerophosphatase and protein-tyrosine phosphatase dephosphorylates PGP to form phosphatidylglycerol (PG). Last, cardiolipin synthase catalyzes the synthesis of cardiolipin by transferring a phosphatidyl group from a second CDP-diacylglycerol to PG. It requires a divalent metal cation cofactor.

Reactions among these elements
1. Dihydroxyacetone phosphate + NADH => Glycerol 3-phosphate + NAD; catalyst: Glycerol-3-phosphate dehydrogenase [NAD(+)], cytoplasmic (Gpd1)
2. Isododecanoyl-CoA + Glycerol 3-phosphate => Coenzyme A + LysoPA(i-12:0/0:0); catalyst: Glycerol-3-phosphate acyltransferase
3. LysoPA(i-12:0/0:0) + Anteisopentadecanoyl-CoA => PA(i-12:0/a-15:0) + Coenzyme A; catalyst: 1-Acyl-sn-glycerol-3-phosphate acyltransferase epsilon
4. Cytidine triphosphate + PA(i-12:0/a-15:0) => Pyrophosphate + CDP-DG(i-12:0/a-15:0); catalyst: Phosphatidate cytidylyltransferase 2
5. CDP-DG(i-12:0/a-15:0) + Glycerol 3-phosphate => PGP(i-12:0/a-15:0) + Cytidine monophosphate; catalyst: CDP-diacylglycerol--glycerol-3-phosphate 3-phosphatidyltransferase, mitochondrial

Proteins
Glycerol-3-phosphate dehydrogenase [NAD(+)], cytoplasmic (Gpd1, P13707); Glycerol-3-phosphate dehydrogenase [NAD(+)], cytoplasmic (Gpd1, Q5DTS5); 1-Acyl-sn-glycerol-3-phosphate acyltransferase epsilon (Agpat5, Q9D1E8); 1-acyl-sn-glycerol-3-phosphate acyltransferase epsilon (Agpat5, Q8CGN6); Phosphatidate cytidylyltransferase 2 (Cds2, Q99L43); Phosphatidate cytidylyltransferase 2 (Cds2, Q6NSU1); CDP-diacylglycerol--glycerol-3-phosphate 3-phosphatidyltransferase, mitochondrial (Pgs1, Q8BHF7); CDP-diacylglycerol--glycerol-3-phosphate 3-phosphatidyltransferase, mitochondrial (Pgs1, Q8R4R7); Phosphatidylglycerophosphatase and protein-tyrosine phosphatase 1 (Ptpmt1, Q66GT5); Phosphatidylglycerophosphatase and protein-tyrosine phosphatase 1 (Ptpmt1, Q9D622); Glycerol-3-phosphate acyltransferase; Cardiolipin synthase

Genes in the diagram
Gpam, Crls1

Metabolites
Anteisopentadecanoyl-CoA; CDP-DG(a-25:0/i-14:0); CDP-DG(i-12:0/a-15:0); Coenzyme A; Cytidine monophosphate; Cytidine triphosphate; Dihydroxyacetone phosphate; Glycerol 3-phosphate; Hydrogen Ion; Isododecanoyl-CoA; LysoPA(i-12:0/0:0); NAD; NADH; PA(i-12:0/a-15:0); PG(16:0/16:0); PGP(i-12:0/a-15:0); Phosphate; Pyrophosphate; Water

References
PMID 3027100, PMID 3755721, PMID 3015943, PMID 1721057, PMID 16682971, PMID 16141072